# Cardiolipin Biosynthesis CL(i-13:0/a-15:0/18:2(9Z,11Z)/i-13:0) (SMP0055593, PW056510)

Organism: Homo sapiens
Category: Disease

## Summary
Cardiolipin (CL) is an important component of the inner mitochondrial membrane where it constitutes about 20% of the total lipid composition. It is essential for the optimal function of numerous enzymes that are involved in mitochondrial energy metabolism. (Wikipedia) Cardiolipin biosynthesis occurs mainly in the mitochondria, but there also exists an alternative synthesis route for CDP-diacylglycerol that takes place in the endoplasmic reticulum. This second route may supplement this pathway. All membrane-localized enzymes are coloured dark green in the image. First, dihydroxyacetone phosphate (or glycerone phosphate) from glycolysis is used by the cytosolic enzyme glycerol-3-phosphate dehydrogenase [NAD(+)] to synthesize sn-glycerol 3-phosphate. Second, the mitochondrial outer membrane enzyme glycerol-3-phosphate acyltransferase esterifies an acyl-group to the sn-1 position of sn-glycerol 3-phosphate to form 1-acyl-sn-glycerol 3-phosphate (lysophosphatidic acid or LPA). Third, the enzyme 1-acyl-sn-glycerol-3-phosphate acyltransferase converts LPA into phosphatidic acid (PA or 1,2-diacyl-sn-glycerol 3-phosphate) by esterifying an acyl-group to the sn-2 position of the glycerol backbone. PA is then transferred to the inner mitochondrial membrane to continue cardiolipin synthesis. Fourth, magnesium-dependent phosphatidate cytidylyltransferase catalyzes the conversion of PA into CDP-diacylglycerol. Fifth, CDP-diacylglycerol--glycerol-3-phosphate 3-phosphatidyltransferase synthesizes phosphatidylglycerophosphate (PGP). Sixth, phosphatidylglycerophosphatase and protein-tyrosine phosphatase dephosphorylates PGP to form phosphatidylglycerol (PG). Last, cardiolipin synthase catalyzes the synthesis of cardiolipin by transferring a phosphatidyl group from a second CDP-diacylglycerol to PG. It requires a divalent metal cation cofactor. Newly synthesized cardiolipins undergo remodeling, a process carried out by the enzyme tafazzin. A mutated tafazzin gene disrupts this post-synthetic remodeling and causes Barth syndrome (BTHS), an X-linked human disease (PMID: 16973164). BTHS patients seem to lack acyl specificity and consequently, many potential cardiolipin species can exist (PMID: 16226238).

## Steps
1. NADH + Dihydroxyacetone phosphate + Hydrogen Ion => NAD + Glycerol 3-phosphate; enzyme: Glycerol-3-phosphate dehydrogenase [NAD(+)], cytoplasmic (GPD1)
2. Isotridecanoyl-CoA + Glycerol 3-phosphate => Coenzyme A + LPA(i-13:0/0:0); enzyme: Glycerol-3-phosphate acyltransferase 1, mitochondrial (GPAM)
3. LPA(i-13:0/0:0) + Anteisopentadecanoyl-CoA => Coenzyme A + PA(i-13:0/a-15:0); enzyme: 1-acyl-sn-glycerol-3-phosphate acyltransferase epsilon (AGPAT5)
4. Cytidine triphosphate + PA(i-13:0/a-15:0) => CDP-DG(i-13:0/a-15:0) + Pyrophosphate; enzyme: Phosphatidate cytidylyltransferase 2 (CDS2); EC 2.7.7.41
5. CDP-DG(i-13:0/a-15:0) + Glycerol 3-phosphate => PGP(i-13:0/a-15:0) + Cytidine monophosphate; enzyme: CDP-diacylglycerol--glycerol-3-phosphate 3-phosphatidyltransferase, mitochondrial (PGS1); EC 2.7.8.5
6. PGP(i-13:0/a-15:0) + Water => PG(i-13:0/a-15:0) + Phosphate; enzyme: Phosphatidylglycerophosphatase and protein-tyrosine phosphatase 1 (PTPMT1)
7. CDP-DG(18:2(9Z,11Z)/i-13:0) + PG(i-13:0/a-15:0) => Cytidine monophosphate + CL(i-13:0/a-15:0/18:2(9Z,11Z)/i-13:0); enzyme: Cardiolipin synthase (CRLS1)

## Linked pathways
Glycolysis via Dihydroxyacetone phosphate

## Proteins
Phosphatidate cytidylyltransferase 2 (CDS2, O95674); Cardiolipin synthase (CRLS1, Q9UJA2); CDP-diacylglycerol--glycerol-3-phosphate 3-phosphatidyltransferase, mitochondrial (PGS1, Q32NB8); Glycerol-3-phosphate acyltransferase 1, mitochondrial (GPAM, Q9HCL2); Glycerol-3-phosphate dehydrogenase [NAD(+)], cytoplasmic (GPD1, P21695); Phosphatidylglycerophosphatase and protein-tyrosine phosphatase 1 (PTPMT1, Q8WUK0); 1-acyl-sn-glycerol-3-phosphate acyltransferase epsilon (AGPAT5, Q9NUQ2)

## Metabolites
Anteisopentadecanoyl-CoA; CDP-DG(18:2(9Z,11Z)/i-13:0); CDP-DG(i-13:0/a-15:0); CL(i-13:0/a-15:0/18:2(9Z,11Z)/i-13:0); Coenzyme A; Cytidine monophosphate; Cytidine triphosphate; Dihydroxyacetone phosphate; Glycerol 3-phosphate; Hydrogen Ion; Isotridecanoyl-CoA; LPA(i-13:0/0:0); NAD; NADH; PA(i-13:0/a-15:0); PG(i-13:0/a-15:0); PGP(i-13:0/a-15:0); Phosphate; Pyrophosphate; Water

## References
PMID 16678169, PMID 21173190, PMID 22409430, PMID 18238778, PMID 16460752, PMID 24549054, PMID 7772607, PMID 14702039, PMID 17974005